One subsystem of Path2Models BMID000000140587, a genome-scale metabolic model of Staphylococcus haemolyticus (strain JCSC1435): 1 reaction and 2 genes.
The model assigns no subsystems; reactions are grouped by the KEGG pathway of their KEGG reaction, so a group may be only a fragment of its pathway. Arrows are two-way because the pipeline did not curate directions.

1. butanoyl-CoA:acetyl-CoA C-butanoyltransferase, EC 2.3.1.155, 2.3.1.16, 2.3.1.9
   CoA + 3-oxohexanoyl-CoA <=> acetyl-CoA(4-) + butanoyl-CoA  (intracellular)
   Genes: SH0510 or SH2417

Genes: SH0510, SH2417

Subsystem: Fatty acid elongation